One subsystem of 999409.3 (emmamglass/ProbioticsAndWomensHealth), a genome-scale metabolic model of [Clostridium] clostridioforme 90B1: 26 reactions and 53 genes.
The model file names no subsystems; reactions are grouped by the subsystem or pathway that their identifiers have in BiGG, VMH, KEGG or MetaCyc, so a group may be only a fragment of its pathway.
Gene identifiers with a prefix, such as pter:C2L65_24320, appear to be sequence matches in KEGG and can belong to other species.

1. Creatine amidinohydrolase, EC 3.5.3.3
   Creatine + H2O -> Urea + Sarcosine  (cytosol)
   Genes: pter:C2L65_24320

2. SARCOX-RXN, EC 1.5.3.1
   O2 + H2O + Sarcosine -> H2O2 + Glycine + Formaldehyde  (cytosol)
   Genes: ctc:CTC_02435

3. Glycine-Cleavage Complex (Lipoylprotein), Mitochondrial, EC 1.4.4.2
   Lipoylprotein + Glycine + H+ <-> S-Aminomethyldihydrolipoylprotein + CO2  (cytosol)
   Genes: lacy:A4V08_18415 or cbol:CGC65_10735 or lacy:A4V08_18410 or cbol:CGC65_10740

4. S-Aminomethyldihydrolipoylprotein:(6S)-Tetrahydrofolate Aminomethyltransferase (Ammonia-Forming), EC 2.1.2.10
   Tetrahydrofolate + S-Aminomethyldihydrolipoylprotein <-> NH3 + 5-10-Methylenetetrahydrofolate + Dihydrolipolprotein  (cytosol)
   Genes: cbol:CGC65_10725 or lacy:A4V08_18400

5. 5,10-Methylenetetrahydrofolate:glycine hydroxymethyltransferase, EC 2.1.2.1
   L-Serine + Tetrahydrofolate <-> H2O + Glycine + 5-10-Methylenetetrahydrofolate  (cytosol)
   Genes: emt:CPZ25_004365 or cbol:CGC65_10720 or lacy:A4V08_24820

6. Rxn0-5234.M.Chlamyexp.L-Allo-Threonine, EC 4.1.2.48, 4.1.2.49, 4.1.2.5
   L-Allothreonine <-> Glycine + Acetaldehyde  (cytosol)
   Genes: cbol:CGC65_23025 or lacy:A4V08_05230 or lacy:A4V08_14015

7. Threonine Aldolase, EC 4.1.2.5
   L-Threonine <-> Glycine + Acetaldehyde  (cytosol)
   Genes: cbol:CGC65_23025 or lacy:A4V08_05230 or lacy:A4V08_14015

8. dihydrolipoylprotein:NAD+ oxidoreductase, EC 1.8.1.4
   Dihydrolipolprotein + NAD <-> NADH + H+ + Lipoylprotein  (cytosol)
   Genes: lacy:A4V08_18425 or lacy:A4V08_22795 or cbol:CGC65_10745

9. D-Glycerate Dehydrogenase, EC 1.1.1.26, 1.1.1.29, 1.1.1.81
   NAD + Glycerate <-> NADH + H+ + Hydroxypyruvate  (cytosol)
   Genes: cbol:CGC65_11835 or lacy:A4V08_16535 or lacy:A4V08_24930 or lacy:A4V08_06580 or lacy:A4V08_25560 or lacy:A4V08_24895

10. R09800, EC 3.5.4.44
   Ectoine + H2O <-> (2S)-2-acetamido-4-aminobutanoate  (cytosol)
   Genes: suam:BOO69_15095 or bkw:BkAM31D_11445 or nou:Natoc_1848

11. Homoserine Dehydrogenase, EC 1.1.1.3
   L-Homoserine + NAD <-> NADH + H+ + L-Aspartate4-semialdehyde  (cytosol)
   Genes: lacy:A4V08_22320

12. Aspartate-Semialdehyde Dehydrogenase, EC 1.2.1.11
   4-Phospho-L-aspartate + NADPH + H+ <-> L-Aspartate4-semialdehyde + NADP + Phosphate  (cytosol)
   Genes: lacy:A4V08_01695 or kci:CKCE_0405

13. Homoserine Dehydrogenase, EC 1.1.1.3
   NADP + L-Homoserine <-> NADPH + H+ + L-Aspartate4-semialdehyde  (cytosol)
   Genes: lacy:A4V08_22320

14. L-2,4-diaminobutyrate:2-oxoglutarate 4-aminotransferase, EC 2.6.1.-, 2.6.1.76
   L-Glutamate + L-Aspartate4-semialdehyde <-> L-2,4-Diaminobutyrate + 2-Oxoglutarate  (cytosol)
   Genes: mmob:F6R98_00885 or bps:BPSS1635

15. 3Php Transaminase, EC 2.6.1.52
   phosphoserine + 2-Oxoglutarate <-> L-Glutamate + 3-Phosphonooxypyruvate  (cytosol)
   Genes: lacy:A4V08_23510 or bfi:CIY_33230

16. Phosphoglycerate Dehydrogenase, EC 1.1.1.95
   NAD + 3-Phosphoglycerate <-> 3-Phosphonooxypyruvate + NADH + H+  (cytosol)
   Genes: lacy:A4V08_23515 or lacy:A4V08_32635

17. L-O-Phosphoserine phosphohydrolase, EC 3.1.3.3
   H2O + phosphoserine -> Phosphate + L-Serine  (cytosol)
   Genes: tli:Tlie_0817 or fpl:Ferp_0598

18. Tryptophan Synthase, EC 4.2.1.20
   L-Serine + Indoleglycerol phosphate <-> H2O + L-Tryptophan + Glyceraldehyde3-phosphate  (cytosol)
   Genes: lacy:A4V08_14680 or cbol:CGC65_30345 or lacy:A4V08_14685

19. Cdp-Diacylglycerol:L-Serine 3-Phosphatidyltransferase, EC 2.7.8.8
   L-Serine + CDP-diacylglycerol <-> CMP + H+ + ps_BS  (cytosol)
   Genes: lacy:A4V08_25690

20. L-Serine Ammonia-Lyase, EC 4.2.1.13, 4.3.1.17, 4.3.1.19
   L-Serine -> NH3 + Pyruvate  (cytosol)
   Genes: lacy:A4V08_00975 or lacy:A4V08_33310 or lacy:A4V08_33305 or cbol:CGC65_10750

21. ATP:L-homoserine O-phosphotransferase, EC 2.7.1.39
   ATP + L-Homoserine -> ADP + H+ + O-Phospho-L-homoserine  (cytosol)
   Genes: hsw:Hsw_PA0101

22. O-Phospho-L-homoserine phospho-lyase (adding water), EC 4.2.3.1, 4.2.99.2
   O-Phospho-L-homoserine + H2O -> L-Threonine + Phosphate  (cytosol)
   Genes: lacy:A4V08_20960 or amol:AMOL_1570

23. L-serine dehydratase, EC 4.3.1.19
   L-Threonine -> NH3 + 2-Oxobutyrate  (cytosol)
   Genes: lacy:A4V08_00975

24. Cystathionine gamma-lyase, EC 4.4.1.1
   Cystathionine + H2O -> NH3 + L-Cysteine + 2-Oxobutyrate  (cytosol)
   Genes: pbor:BSF38_05619 or tlt:OCC_05686

25. D-Serine Ammonia-Lyase, EC 4.3.1.18
   D-Serine -> NH3 + Pyruvate  (cytosol)
   Genes: vsp:VS_II0035

26. Aspartate Kinase, EC 2.7.2.4
   ATP + L-Aspartate <-> ADP + 4-Phospho-L-aspartate  (cytosol)
   Genes: lacy:A4V08_12205 or lacy:A4V08_33905

Subsystem: Glycine, serine and threonine metabolism